Lactobacillus casei A2-362 (Tjmoutinho/Lactobacillus): Pantothenate and CoA biosynthesis
Organism: Lacticaseibacillus casei
11 reactions and 7 genes.
The model file names no subsystems; reactions are grouped by the subsystem or pathway that their identifiers have in BiGG, VMH, KEGG or MetaCyc, so a group may be only a fragment of its pathway.

reaction | equation | compartment | EC | gene rule | PMID
rxn06023_c: CoA:apo-[acyl-carrier-protein] pantetheinephosphotransferase | CoA + apo-ACP <-> Adenosine 3-5-bisphosphate + ACP | cytosol | 2.7.8.-, 2.7.8.7 | 1051653_._4_._peg_._851 | -
rxn12510_c: ATP:pantothenate 4'-phosphotransferase | ATP + PAN <-> ADP + H+ + 4-phosphopantothenate | cytosol | 2.7.1.33 | 1051653_._4_._peg_._1058 or 1051653_._4_._peg_._1058 | -
rxn09177_c: (R)-4'-Phosphopantothenate:L-cysteine ligase | CTP + L-Cysteine + 4-phosphopantothenate -> PPi + CMP + 2 H+ + (R)-4'-Phosphopantothenoyl-L-cysteine | cytosol | 6.3.2.5 | 1051653_._4_._peg_._3061 | -
rxn03047_c: ATP:pantothenate 4'-phosphotransferase | ATP + N-Pantothenoylcysteine <-> ADP + H+ + (R)-4'-Phosphopantothenoyl-L-cysteine | cytosol | 2.7.1.33 | 1051653_._4_._peg_._1058 | -
rxn02341_c: N-[(R)-4'-Phosphopantothenoyl]-L-cysteine carboxy-lyase | H+ + (R)-4'-Phosphopantothenoyl-L-cysteine -> CO2 + Phosphopantetheine | cytosol | 4.1.1.36 | 1051653_._4_._peg_._3061 and 1051653_._4_._peg_._3061 | -
rxn02175_c: ATP:pantetheine-4'-phosphate adenylyltransferase | ATP + Phosphopantetheine <-> PPi + Dephospho-CoA | cytosol | 2.7.7.3 | 1051653_._4_._peg_._1905 | -
rxn00100_c: ATP:dephospho-CoA 3'-phosphotransferase | ATP + Dephospho-CoA -> ADP + CoA + H+ | cytosol | 2.7.1.24 | 1051653_._4_._peg_._1419 | -
rxn02128_c: ATP:pantothenate 4'-phosphotransferase | ATP + Pantetheine <-> ADP + H+ + Phosphopantetheine | cytosol | 2.7.1.33, 2.7.1.34 | 1051653_._4_._peg_._1058 | -
rxn12512_c: (R)-4'-Phosphopantothenate:L-cysteine ligase | ATP + L-Cysteine + 4-phosphopantothenate -> PPi + AMP + 2 H+ + (R)-4'-Phosphopantothenoyl-L-cysteine | cytosol | 6.3.2.5, 6.3.2.51 | 1051653_._4_._peg_._3061 | -
rxn01790_c: (R)-Pantoate:NADP+ 2-oxidoreductase | NADP + Pantoate <-> NADPH + H+ + 2-Dehydropantoate | cytosol | 1.1.1.169 | 1051653_._4_._peg_._342 or 1051653_._4_._peg_._342 | -
rxn00912_c: 5,10-Methylenetetrahydrofolate:3-methyl-2-oxobutanoate hydroxymethyltransferase | H2O + 3-Methyl-2-oxobutanoate + 5-10-Methylenetetrahydrofolate <-> Tetrahydrofolate + 2-Dehydropantoate | cytosol | 2.1.2.11 | 1051653_._4_._peg_._2200 | -

Genes: 1051653_._4_._peg_._3061, 1051653_._4_._peg_._1419, 1051653_._4_._peg_._1905, 1051653_._4_._peg_._851, 1051653_._4_._peg_._1058, 1051653_._4_._peg_._342, 1051653_._4_._peg_._2200